mitomodels (opencobra/cobratoolbox): Butanoate metabolism
Organism: Homo sapiens
3 reactions and 9 genes.

1. acyl-CoA dehydrogenase (butanoyl-CoA), mitochondrial, EC 1.3.99.2
   FAD + Butanoyl-CoA => crotonoyl-CoA(4-) + FADH2  (mitochondrion)
   Genes: (ACAD10) or (ACADSB) or (ACADS) or (ACADM) or (ACAD11) or (ACAD8) or (ACAD9)
   Evidence: PMID 2565344
   Note: Assume NAD/NADH as acceptors Lumped long-chain acyl-CoA dehydrogenase (EC 1.3.99.13) This reaction is therefore equilivalent to trans-2-enoyl-CoA reductase (NAD) (EC 1.3.1.44)

2. 3-hydroxybutyryl-CoA dehydratase, mitochondrial, EC 4.2.1.55
   H2O + crotonoyl-CoA(4-) <=> (R)-3-hydroxybutanoyl-CoA(4-)  (mitochondrion)
   Genes: ECHDC2
   Evidence: PMID 9073515
   Note: NCD. rat gene that is homologous to the human gene encodes for this activity

3. (R)-3-Hydroxybutanoate:NAD+ oxidoreductase, EC 1.1.1.30
   NAD+ + (R)-3-hydroxybutyrate <=> H+ + NADH + acetoacetate  (mitochondrion)
   Genes: (BDH1) or (BDH1) or (BDH1)
   Evidence: PMID 1639787, 8679568